One subsystem of Gut microbiome atlas model msp_0027, a genome-scale metabolic model of Parabacteroides merdae (metagenomic species pangenome msp_0027): 16 reactions.
The model file names no subsystems; reactions are grouped by the subsystem or pathway that their identifiers have in BiGG, VMH, KEGG or MetaCyc, so a group may be only a fragment of its pathway.

1. 2-Dehydro-3-deoxy-D-octonate-8-phosphate, EC 2.5.1.55, 4.1.2.16
   H2O + Phosphoenolpyruvate + D-Arabinose5-phosphate → Phosphate + H+ + 3-Deoxy-D-manno-octulosonate8-phosphate  (cytosol)

2. 3-Deoxy-D-manno-octulosonate-8-phosphate 8-phosphohydrolase, EC 3.1.3.45
   H2O + 3-Deoxy-D-manno-octulosonate8-phosphate → Phosphate + H+ + KDO  (cytosol)

3. CTP:3-deoxy-D-manno-octulosonate cytidylyltransferase, EC 2.7.7.38
   CTP + KDO → PPi + CMP-KDO  (cytosol)

4. 3-deoxy-D-manno-octulosonic acid transferase, EC 2.-.-.-
   CMP-KDO + Lipid IV(A) ⇌ CMP + KDO-lipid IV(A)  (cytosol)

5. 3-deoxy-D-manno-octulosonic acid transferase, EC 2.-.-.-
   CMP-KDO + KDO-lipid IV(A) ⇌ CMP + kdo2-lipid iva  (cytosol)

6. Endotoxin Synthesis (lauroyl transferase), EC 2.3.1.-
   kdo2-lipid iva + Dodecanoyl-ACP → Lauroyl-KDO2-lipid IV(A) + ACP  (cytosol)

7. sedoheptulose 7-phosphate isomerase, EC 5.-.-.-
   Sedoheptulose7-phosphate ⇌ D-Glycero-D-manno-heptose7-phosphate  (cytosol)

8. D-glycero-D-manno-heptose 7-phosphate kinase, EC 2.7.-.-, 2.7.1.-
   ATP + D-Glycero-D-manno-heptose7-phosphate → ADP + D-Glycero-D-manno-heptose1-7-bisphosphate  (cytosol)

9. D-glycero-D-manno-heptose 1,7-bisphosphate phosphatase, EC 3.1.-.-
   H2O + D-Glycero-D-manno-heptose1-7-bisphosphate → Phosphate + H+ + D-Glycero-D-manno-heptose1-phosphate  (cytosol)

10. D-glycero-D-manno-hepose 1-phosphate adenyltransferase, EC 2.7.-.-, 2.7.7.-
   ATP + D-Glycero-D-manno-heptose1-phosphate ⇌ PPi + ADP-D-glycero-D-manno-heptose  (cytosol)

11. (R)-3-Hydroxytetradecanoly-[acyl-carrier-protein]:UDP-N-acetyl-, EC 2.3.1.129
   UDP-N-acetylglucosamine + HMA → UDP-3-O-(beta-hydroxymyristoyl)-N-acetylglucosamine + ACP  (cytosol)

12. UDP-3-O-acetylglucosamine deacetylase, EC 3.5.1.-
   H2O + UDP-3-O-(beta-hydroxymyristoyl)-N-acetylglucosamine → Acetate + UDP-3-O-(beta-hydroxymyristoyl)-D-glucosamine  (cytosol)

13. UDP-3-O-(3-hydroxymyristoyl)glucosamine acyltransferase, EC 2.3.1.-
   UDP-3-O-(beta-hydroxymyristoyl)-D-glucosamine + HMA → H+ + UDP-2,3-bis(3-hydroxytetradecanoyl)glucosamine + ACP  (cytosol)

14. UDP-2,3-bis(3-hydroxytetradecanoyl)glucosamine diphosphatase, EC 3.6.1.-
   H2O + UDP-2,3-bis(3-hydroxytetradecanoyl)glucosamine → UMP + Lipid X  (cytosol)

15. UDP-2,3-bis(3-hydroxytetradecanoyl)-beta-D-glucosamine:2,3-bis-(3-, EC 2.4.1.182
   UDP-2,3-bis(3-hydroxytetradecanoyl)glucosamine + Lipid X ⇌ UDP + Lipid A disaccharide  (cytosol)

16. ATP:2,3,2',3'-tetrakis(3-hydroxytetradecanoyl)-D-glucosaminyl-beta-, EC 2.7.1.130
   ATP + Lipid A disaccharide → ADP + Lipid IV(A)  (cytosol)

Subsystem: Lipopolysaccharide biosynthesis